One subsystem of Path2Models BMID000000140389, a genome-scale metabolic model of Brucella suis VBI22: 16 reactions and 28 genes.
The model assigns no subsystems; reactions are grouped by the KEGG pathway of their KEGG reaction, so a group may be only a fragment of its pathway. Arrows are two-way because the pipeline did not curate directions.

reaction | equation | compartment | EC | gene rule | PMID
ATP:L-aspartate 4-phosphotransferase | ATP + L-aspartate(1-) <-> 4-phosphonato-L-aspartic acid(2-) + ADP | intracellular | 2.7.2.4 | BSVBI22_A1867 or MetaCyc_GJTI_1911_MONOMER | -
L-Aspartate-4-semialdehyde:NADP+ oxidoreductase (phosphorylating) | H(+) + 4-phosphonato-L-aspartic acid(2-) + NADPH <-> L-aspartate 4-semialdehyde + NADP(+) + phosphate | intracellular | 1.2.1.11 | BSVBI22_B0879 or MetaCyc_GJTI_3114_MONOMER | -
L-Homoserine:NAD+ oxidoreductase | H(+) + NADH(2-) + L-aspartate 4-semialdehyde <-> L-homoserine zwitterion + NAD(+) | intracellular | 1.1.1.3 | BSVBI22_A1270 | -
L-homoserine:NADP+ oxidoreductase | H(+) + L-aspartate 4-semialdehyde + NADPH <-> L-homoserine zwitterion + NADP(+) | intracellular | 1.1.1.3 | BSVBI22_A1270 or MetaCyc_GJTI_1293_MONOMER | -
2,3,4,5-Tetrahydrodipicolinate:NADP+ oxidoreductase | H(+) + NADPH + (S)-2,3-dihydrodipicolinate <-> (S)-2,3,4,5-tetrahydrodipicolinate(2-) + NADP(+) | intracellular | 1.3.1.26 | BSVBI22_B1042 | -
2,3,4,5-Tetrahydrodipicolinate:NAD+ oxidoreductase | H(+) + NADH(2-) + (S)-2,3-dihydrodipicolinate <-> (S)-2,3,4,5-tetrahydrodipicolinate(2-) + NAD(+) | intracellular | 1.3.1.26 | BSVBI22_B1042 | -
Succinyl-CoA:2,3,4,5-tetrahydropyridine-2,6-dicarboxylate N-succinyltransferase | H2O + (S)-2,3,4,5-tetrahydrodipicolinate(2-) + succinyl-CoA(5-) <-> CoA + L-2-succinylamino-6-oxoheptanedioate(3-) | intracellular | 2.3.1.117 | BSVBI22_B1019 | -
N-Succinyl-L-2,6-diaminoheptanedioate:2-oxoglutarate amino-transferase | L-2-succinylamino-6-oxoheptanedioate(3-) + L-glutamate <-> N-(3-carboxylatopropionyl)-LL-2,6-diaminopimelate(2-) + 2-oxoglutarate | intracellular | 2.6.1.17 | BSVBI22_A0302 or MetaCyc_GJTI_307_MONOMER | -
N-Succinyl-LL-2,6-diaminoheptanedioate amidohydrolase | succinate(2-) + (2S,6S)-2,6-diaminopimelic acid dizwitterion <-> N-(3-carboxylatopropionyl)-LL-2,6-diaminopimelate(2-) + H2O | intracellular | 3.5.1.18 | BSVBI22_B1022 or MetaCyc_GJTI_3259_MONOMER | -
R04336 | H(+) + H2O + (S)-2,3,4,5-tetrahydrodipicolinate(2-) <-> (S)-2-amino-6-oxopimelate | intracellular | 3.5.99.- | - | -
L-aspartate-4-semialdehyde hydro-lyase [adding pyruvate and cyclizing; (2S,4S)-4-hydroxy-2,3,4,5-tetrahydrodipicolinate-forming] | pyruvate + L-aspartate 4-semialdehyde <-> H(+) + H2O + (4S)-4-hydroxy-2,3,4,5-tetrahydro-(2S)-dipicolinate | intracellular | 4.3.3.-, 4.3.3.7 | BSVBI22_A0642 or BSVBI22_B0235 or BSVBI22_B0402 or MetaCyc_GJTI_2464_MONOMER or MetaCyc_GJTI_2632_MONOMER or MetaCyc_GJTI_649_MONOMER | -
UDP-N-acetylmuramoyl-L-alanyl-D-glutamyl-meso-2,6-diaminoheptanedioate:D-alanyl-D-alanine ligase(ADP-forming) | H(+) + UDP-N-acetylmuramoyl-L-alanyl-D-glutamyl-6-carboxy-L-lysyl-D-alanyl-D-alanine + ADP + phosphate <-> UDP-N-acetylmuramoyl-L-alanyl-D-gamma-glutamyl-meso-2,6-diaminoheptanedioate(4-) + ATP + D-alanyl-D-alanine | intracellular | 6.3.2.10, 6.3.2.15 | BSVBI22_A1429 or MetaCyc_GJTI_1455_MONOMER | -
UDP-N-acetylmuramoyl-L-alanyl-D-glutamate:(L)-meso-2,6-diaminoheptanedioate gamma-ligase (ADP-forming) | H(+) + UDP-N-acetylmuramoyl-L-alanyl-D-gamma-glutamyl-meso-2,6-diaminoheptanedioate(4-) + ADP + phosphate <-> ATP + meso-2,6-diaminopimelic acid dizwitterion + UDP-N-acetylmuramoyl-L-alanyl-D-glutamate(4-) | intracellular | 6.3.2.13 | BSVBI22_A1430 or MetaCyc_GJTI_1456_MONOMER | -
LL-2,6-Diaminoheptanedioate 2-epimerase | (2S,6S)-2,6-diaminopimelic acid dizwitterion <-> meso-2,6-diaminopimelic acid dizwitterion | intracellular | 5.1.1.7 | BSVBI22_A1928 or MetaCyc_GJTI_1972_MONOMER | -
meso-2,6-diaminoheptanedioate carboxy-lyase (L-lysine-forming) | H(+) + meso-2,6-diaminopimelic acid dizwitterion <-> CO(2) + L-lysinium(1+) | intracellular | 4.1.1.20 | BSVBI22_A1979 or MetaCyc_GJTI_2328_MONOMER or MetaCyc_GJTI_2024_MONOMER | -
2-Hydroxybutane-1,2,4-tricarboxylate hydro-lyase | H2O + but-1-ene-1,2,4-tricarboxylate <-> (2R)-homocitrate | intracellular | 4.2.1.114, 4.2.1.36, 4.2.1.79 | BSVBI22_A0093 | -

Genes: BSVBI22_A1867, MetaCyc_GJTI_1911_MONOMER, BSVBI22_B0879, MetaCyc_GJTI_3114_MONOMER, BSVBI22_A1270, MetaCyc_GJTI_1293_MONOMER, BSVBI22_A1429, MetaCyc_GJTI_1455_MONOMER, BSVBI22_A0642, BSVBI22_B0235, BSVBI22_B0402, MetaCyc_GJTI_2464_MONOMER, MetaCyc_GJTI_2632_MONOMER, MetaCyc_GJTI_649_MONOMER, BSVBI22_B1042, BSVBI22_B1019, BSVBI22_A0302, MetaCyc_GJTI_307_MONOMER, BSVBI22_B1022, MetaCyc_GJTI_3259_MONOMER, BSVBI22_A1928, MetaCyc_GJTI_1972_MONOMER, BSVBI22_A1979, MetaCyc_GJTI_2328_MONOMER, MetaCyc_GJTI_2024_MONOMER, BSVBI22_A1430, MetaCyc_GJTI_1456_MONOMER, BSVBI22_A0093

Subsystem: Lysine biosynthesis